Path2Models BMID000000141447: Fatty acid degradation
Organism: Clostridium acetobutylicum (strain ATCC 824 / DSM 792 / JCM 1419 / LMG 5710 / VKM B-1787)
8 reactions and 14 genes.
The model assigns no subsystems; reactions are grouped by the KEGG pathway of their KEGG reaction, so a group may be only a fragment of its pathway. Arrows are two-way because the pipeline did not curate directions.

- H(+) + crotonoyl-CoA(4-) + FADH2 <-> H(+) + butanoyl-CoA + FAD in the intracellular. Butanoyl-CoA:oxygen 2-oxidoreductase (EC 1.3.3.6, 1.3.8.1, 1.3.8.7, 1.3.99.-, 1.3.99.2, 1.3.99.3), encoded by CA_C2711.
- CoA + 3-oxohexanoyl-CoA <-> acetyl-CoA(4-) + butanoyl-CoA in the intracellular. butanoyl-CoA:acetyl-CoA C-butanoyltransferase (EC 2.3.1.155, 2.3.1.16, 2.3.1.9), encoded by CA_C2873 or CA_P0078.
- CoA + acetoacetyl-CoA(4-) <-> 2 acetyl-CoA(4-) in the intracellular. Acetyl-CoA:acetyl-CoA C-acetyltransferase (EC 2.3.1.16, 2.3.1.9), encoded by CA_C2873 or CA_P0078.
- H(+) + FADH2 + trans-hex-2-enoyl-CoA <-> H(+) + hexanoyl-CoA + FAD in the intracellular. Hexanoyl-CoA:(acceptor) 2,3-oxidoreductase (EC 1.3.3.6, 1.3.8.1, 1.3.8.7, 1.3.8.8, 1.3.99.-, 1.3.99.13, 1.3.99.2, 1.3.99.3), encoded by CA_C2711.
- H(+) + NADH(2-) + aldehyde <-> NAD(+) + a primary alcohol in the intracellular. primary_alcohol:NAD+ oxidoreductase (EC 1.1.1.1, 1.1.1.71), encoded by CA_C3375 or CA_P0035 or CA_P0162 or MetaCyc_GJIH_3880_MONOMER or MetaCyc_GJIH_3904_MONOMER or MetaCyc_GJIH_4007_MONOMER or MetaCyc_GJIH_3472_MONOMER.
- H(+) + NADH(2-) + acetoacetyl-CoA(4-) <-> (S)-3-hydroxybutanoyl-CoA(4-) + NAD(+) in the intracellular. (S)-3-Hydroxybutanoyl-CoA:NAD+ oxidoreductase (EC 1.1.1.157, 1.1.1.211, 1.1.1.35), encoded by CA_C2708.
- H2O + crotonoyl-CoA(4-) <-> (S)-3-hydroxybutanoyl-CoA(4-) in the intracellular. (S)-3-Hydroxybutanoyl-CoA hydro-lyase (EC 4.2.1.-, 4.2.1.116, 4.2.1.17, 4.2.1.55), encoded by CA_C2712 or MetaCyc_GJIH_2061_MONOMER or MetaCyc_GJIH_2065_MONOMER.
- H2O + trans-dec-2-enoyl-CoA <-> (S)-3-hydroxydecanoyl-CoA in the intracellular. (S)-Hydroxydecanoyl-CoA hydro-lyase (EC 4.2.1.17, 4.2.1.74), encoded by MetaCyc_GJIH_2061_MONOMER or MetaCyc_GJIH_2065_MONOMER.

Genes: CA_C2711, CA_C2873, CA_P0078, CA_C3375, CA_P0035, CA_P0162, MetaCyc_GJIH_3880_MONOMER, MetaCyc_GJIH_3904_MONOMER, MetaCyc_GJIH_4007_MONOMER, MetaCyc_GJIH_3472_MONOMER, CA_C2712, MetaCyc_GJIH_2061_MONOMER, MetaCyc_GJIH_2065_MONOMER, CA_C2708